Propanoate metabolism in Acinetobacter baumannii strain 470.1738
Subsystem of iCN718 strain model 470.1738, a genome-scale metabolic model of Acinetobacter baumannii strain 470.1738. It holds 10 reactions and 24 genes.

reaction | equation | compartment | EC | gene rule | PMID
HPHL: 3-Hydroxypropionyl-CoA hydro-lyase | 3-Hydroxypropionyl-CoA <-> H2O + Propenoyl-CoA | cytosol | 4.2.1.116, 4.2.1.17 | ABAYE0482 or ABAYE0915 or ABAYE2065 or ABAYE2290 or ABAYE2304 or ABAYE2311 or ABAYE2369 or ABAYE2370 or ABAYE2628 or ABAYE2852 or ABAYE3186 or ABAYE3763 or ABAYE3764 or ABAYE3470 | -
PPDH | FAD + Propanoyl-CoA <-> FADH2 + Propenoyl-CoA | cytosol | - | ABAYE1296 or ABAYE3768 | -
FACT | 2-Oxobutanoate + CoA <-> Formate + 2 Propanoyl-CoA | cytosol | - | - | -
PTA2: Phosphate acetyltransferase | Phosphate + Propanoyl-CoA <-> CoA + Propanoyl phosphate | cytosol | 2.3.1.222, 2.3.1.8 | ABAYE1138 or ABAYE3283 | -
PPAKr: Propionate kinase | ADP C10H12N5O10P2 + Propanoyl phosphate <-> ATP C10H12N5O13P3 + Propionate (n-C3:0) | cytosol | 2.7.2.15 | ABAYE3282 | -
APAT_1 | ATP C10H12N5O13P3 + Propionate (n-C3:0) <-> Propionyladenylate + Diphosphate | cytosol | - | ABAYE0179 or ABAYE1413 or ABAYE3766 | -
PACPT_1 | CoA + Propionyladenylate <-> AMP C10H12N5O7P + H+ + Propanoyl-CoA | cytosol | - | ABAYE0179 or ABAYE1413 or ABAYE3766 | -
MCITS: 2-methylcitrate synthase | H2O + Oxaloacetate + Propanoyl-CoA -> 2-Methylcitrate + CoA + H+ | cytosol | 2.3.3.5 | ABAYE3792 | -
PPCOAC: Propionyl-CoA carboxylase | ATP C10H12N5O13P3 + Bicarbonate + Propanoyl-CoA <-> ADP C10H12N5O10P2 + H+ + (S)-Methylmalonyl-CoA + Phosphate | cytosol | 6.4.1.3 | ABAYE0480 | -
MMTSAO: (S)-Methylmalonate semialdehyde:NAD+ oxidoreductase (CoA-propanoylating) | CoA + (S)-Methylmalonate semialdehyde + NAD+ -> CO2 + NADH + Propanoyl-CoA | cytosol | 1.2.1.27 | ABAYE1296 or ABAYE3768 | -

Genes: ABAYE0482, ABAYE0915, ABAYE2065, ABAYE2290, ABAYE2304, ABAYE2311, ABAYE2369, ABAYE2370, ABAYE2628, ABAYE2852, ABAYE3186, ABAYE3763, ABAYE3764, ABAYE3470, ABAYE3282, ABAYE1138, ABAYE3283, ABAYE3792, ABAYE0480, ABAYE1296, ABAYE3768, ABAYE0179, ABAYE1413, ABAYE3766